Transport reactions in Homo sapiens (part 3 of 22)
Subsystem of blankName (saracardoso/Metabolic_Models), a genome-scale metabolic model of Homo sapiens. It holds 4034 reactions and 586 genes.

- HCO3- [cytosol] + prostaglandin E2 [extracellular] => HCO3- [extracellular] + prostaglandin E2 [cytosol]. MAR06101, encoded by SLCO1A2 or SLCO4A1 or SLCO2A1 or SLCO3A1. MetaNetX MNXR103201. Closed in the default model.
- ATP [cytosol] + H2O [cytosol] + prostaglandin E2 [cytosol] => ADP [cytosol] + H+ [cytosol] + Pi [cytosol] + prostaglandin E2 [extracellular]. MAR08935, encoded by ABCC4. MetaNetX MNXR103203.
- GSH [cytosol] + HCO3- [cytosol] + prostaglandin E2 [extracellular] => GSH [extracellular] + HCO3- [extracellular] + prostaglandin E2 [cytosol]. MAR06102, encoded by SLCO1A2 and SLCO1B3. PMID 11076394, 11076396, 14579113. MetaNetX MNXR106094. Closed in the default model.
- prostaglandin E2 [endoplasmic reticulum] <=> prostaglandin E2 [cytosol]. Transport of Prostaglandin E2, Endoplasmatic Reticulum (EC 6.2.1.2), no gene assigned. Rhea 50987, 50984.
- glutathionyl-leukotriene C4 [cytosol] + HCO3- [cytosol] + prostaglandin E2 [extracellular] => glutathionyl-leukotriene C4 [extracellular] + HCO3- [extracellular] + prostaglandin E2 [cytosol]. MAR06120, encoded by SLCO1A2 and SLCO1B3. PMID 14579113, 11076396. MetaNetX MNXR106112. Closed in the default model.
- HCO3- [cytosol] + prostaglandin E2 [extracellular] + S-glutathionyl-2-4-dinitrobenzene [cytosol] => HCO3- [extracellular] + prostaglandin E2 [cytosol] + S-glutathionyl-2-4-dinitrobenzene [extracellular]. MAR06121, encoded by SLCO1A2 and SLCO1B3. PMID 14579113, 11076396. MetaNetX MNXR106113. Closed in the default model.
- HCO3- [cytosol] + prostaglandin E2 [extracellular] + S-glutathionyl-ethacrynic acid [cytosol] => HCO3- [extracellular] + prostaglandin E2 [cytosol] + S-glutathionyl-ethacrynic acid [extracellular]. MAR06122, encoded by SLCO1A2 and SLCO1B3. PMID 14579113, 11076396. MetaNetX MNXR106114. Closed in the default model.
- prostaglandin E2 [extracellular] => prostaglandin E2 [cytosol]. MAR06246, encoded by SLC22A2 or SLC22A3 or SLCO2A1 or SLC22A1 or SLCO3A1. PMID 12883891, 12856180, 11023036, 1554704, 18021224, 4553030, 793184, 8725559, 8781017, 12739169. Rhea 50985, 50984.
- GSH [cytosol] + HCO3- [cytosol] + leukotriene C4 [extracellular] => GSH [extracellular] + HCO3- [extracellular] + leukotriene C4 [cytosol]. MAR06103, encoded by SLCO1B1. PMID 11076394, 11076396, 14579113. MetaNetX MNXR106095. Closed in the default model.
- leukotriene C4 [cytosol] => leukotriene C4 [extracellular]. MAR01082, encoded by ABCC1. PMID 2753893, 10064732. MetaNetX MNXR106233.
- glutathionyl-leukotriene C4 [cytosol] + HCO3- [cytosol] + leukotriene C4 [extracellular] => glutathionyl-leukotriene C4 [extracellular] + HCO3- [extracellular] + leukotriene C4 [cytosol]. MAR06126, encoded by SLCO1B1. PMID 14579113, 11076396. MetaNetX MNXR106118. Closed in the default model.
- HCO3- [cytosol] + leukotriene C4 [extracellular] + S-glutathionyl-2-4-dinitrobenzene [cytosol] => HCO3- [extracellular] + leukotriene C4 [cytosol] + S-glutathionyl-2-4-dinitrobenzene [extracellular]. MAR06127, encoded by SLCO1B1. PMID 14579113, 11076396. MetaNetX MNXR106119. Closed in the default model.
- HCO3- [cytosol] + leukotriene C4 [extracellular] + S-glutathionyl-ethacrynic acid [cytosol] => HCO3- [extracellular] + leukotriene C4 [cytosol] + S-glutathionyl-ethacrynic acid [extracellular]. MAR06128, encoded by SLCO1B1. PMID 14579113, 11076396. MetaNetX MNXR106120. Closed in the default model.
- HCO3- [cytosol] + leukotriene C4 [extracellular] => HCO3- [extracellular] + leukotriene C4 [cytosol]. MAR08551, encoded by SLCO1B3 or SLCO1B1. MetaNetX MNXR101046. Closed in the default model.
- ATP [cytosol] + H2O [cytosol] + leukotriene C4 [extracellular] => ADP [cytosol] + H+ [cytosol] + leukotriene C4 [cytosol] + Pi [cytosol]. Leukotriene Transport by ABCa8, encoded by ABCA8. Rhea 65961, 65960. Closed in the default model.
- bilirubin-bisglucuronoside [extracellular] + GSH [cytosol] + HCO3- [cytosol] => bilirubin-bisglucuronoside [cytosol] + GSH [extracellular] + HCO3- [extracellular]. MAR06104, encoded by SLCO1B1. PMID 11076394, 11076396, 14579113. MetaNetX MNXR106096. Closed in the default model.
- bilirubin-bisglucuronoside [cytosol] => bilirubin-bisglucuronoside [extracellular]. MAR06250, encoded by SLC22A10. PMID 12883891, 12856180, 11023036, 1554704, 18021224, 4553030, 793184, 8725559, 8781017, 12739169. MetaNetX MNXR96253. Closed in the default model.
- bilirubin-bisglucuronoside [extracellular] + glutathionyl-leukotriene C4 [cytosol] + HCO3- [cytosol] => bilirubin-bisglucuronoside [cytosol] + glutathionyl-leukotriene C4 [extracellular] + HCO3- [extracellular]. MAR06136, encoded by SLCO1B1. PMID 14579113, 11076396. MetaNetX MNXR106127. Closed in the default model.
- bilirubin-bisglucuronoside [cytosol] => bilirubin-bisglucuronoside [endoplasmic reticulum]. Glucuronidated Compound Transport, no gene assigned. MetaNetX MNXR96253. Closed in the default model.
- ATP [endoplasmic reticulum] + bilirubin-bisglucuronoside [endoplasmic reticulum] + H2O [endoplasmic reticulum] => ADP [endoplasmic reticulum] + bilirubin-bisglucuronoside [extracellular] + H+ [endoplasmic reticulum] + Pi [endoplasmic reticulum]. MAR01895, encoded by ABCC2 or ABCC1 or ABCC3. PMID 16983557, 16847695. MetaNetX MNXR96252. Closed in the default model.
- bilirubin-bisglucuronoside [extracellular] + HCO3- [cytosol] + S-glutathionyl-2-4-dinitrobenzene [cytosol] => bilirubin-bisglucuronoside [cytosol] + HCO3- [extracellular] + S-glutathionyl-2-4-dinitrobenzene [extracellular]. MAR06137, encoded by SLCO1B1. PMID 14579113, 11076396. MetaNetX MNXR106128. Closed in the default model.
- bilirubin-bisglucuronoside [extracellular] + HCO3- [cytosol] + S-glutathionyl-ethacrynic acid [cytosol] => bilirubin-bisglucuronoside [cytosol] + HCO3- [extracellular] + S-glutathionyl-ethacrynic acid [extracellular]. MAR06138, encoded by SLCO1B1. PMID 14579113, 11076396. MetaNetX MNXR106129. Closed in the default model.
- bilirubin-bisglucuronoside [extracellular] + HCO3- [cytosol] => bilirubin-bisglucuronoside [cytosol] + HCO3- [extracellular]. MAR08631, encoded by SLCO1B1. MetaNetX MNXR96251. Closed in the default model.
- GSH [cytosol] + HCO3- [cytosol] + thromboxane B2 [extracellular] => GSH [extracellular] + HCO3- [extracellular] + thromboxane B2 [cytosol]. MAR06105, encoded by SLCO1B1. PMID 11076394, 11076396, 14579113. MetaNetX MNXR106097. Closed in the default model.
- thromboxane B2 [cytosol] <=> thromboxane B2 [extracellular]. MAR06253, encoded by SLC22A10. PMID 12883891, 12856180, 11023036, 1554704, 18021224, 4553030, 793184, 8725559, 8781017, 12739169. Rhea 50995, 50992; MetaNetX MNXR106236.
- glutathionyl-leukotriene C4 [cytosol] + HCO3- [cytosol] + thromboxane B2 [extracellular] => glutathionyl-leukotriene C4 [extracellular] + HCO3- [extracellular] + thromboxane B2 [cytosol]. MAR06145, encoded by SLCO1B1. PMID 14579113, 11076396. MetaNetX MNXR106136. Closed in the default model.
- thromboxane B2 [cytosol] <=> thromboxane B2 [endoplasmic reticulum]. Transport of Thromboxane B2, no gene assigned. Rhea 50995, 50992; MetaNetX MNXR106236.
- ATP [cytosol] + H2O [cytosol] + thromboxane B2 [cytosol] => ADP [cytosol] + H+ [cytosol] + Pi [cytosol] + thromboxane B2 [extracellular]. Transport of Thromboxane B2, no gene assigned. PMID 15070098. MetaNetX MNXR163125. Closed in the default model.
- HCO3- [cytosol] + S-glutathionyl-2-4-dinitrobenzene [cytosol] + thromboxane B2 [extracellular] => HCO3- [extracellular] + S-glutathionyl-2-4-dinitrobenzene [extracellular] + thromboxane B2 [cytosol]. MAR06146, encoded by SLCO1B1. PMID 14579113, 11076396. MetaNetX MNXR106137. Closed in the default model.
- HCO3- [cytosol] + S-glutathionyl-ethacrynic acid [cytosol] + thromboxane B2 [extracellular] => HCO3- [extracellular] + S-glutathionyl-ethacrynic acid [extracellular] + thromboxane B2 [cytosol]. MAR06147, encoded by SLCO1B1. PMID 14579113, 11076396. MetaNetX MNXR106138. Closed in the default model.
- GSH [cytosol] + HCO3- [cytosol] + leukotriene E4 [extracellular] => GSH [extracellular] + HCO3- [extracellular] + leukotriene E4 [cytosol]. MAR06106, encoded by SLCO1B1. PMID 11076394, 11076396, 14579113. MetaNetX MNXR106098. Closed in the default model.
- leukotriene E4 [cytosol] <=> leukotriene E4 [extracellular]. MAR01086, encoded by SLC22A10. PMID 12883891, 12856180, 11023036, 1554704, 18021224, 4553030, 793184, 8725559, 8781017, 12739169.
- glutathionyl-leukotriene C4 [cytosol] + HCO3- [cytosol] + leukotriene E4 [extracellular] => glutathionyl-leukotriene C4 [extracellular] + HCO3- [extracellular] + leukotriene E4 [cytosol]. MAR06154, encoded by SLCO1B1. PMID 14579113, 11076396. MetaNetX MNXR106145. Closed in the default model.
- leukotriene E4 [cytosol] => leukotriene E4 [peroxisome]. MAR01286, no gene assigned.
- leukotriene E4 [cytosol] <=> leukotriene E4 [nucleus]. MAR01089, no gene assigned.
- HCO3- [cytosol] + leukotriene E4 [extracellular] + S-glutathionyl-2-4-dinitrobenzene [cytosol] => HCO3- [extracellular] + leukotriene E4 [cytosol] + S-glutathionyl-2-4-dinitrobenzene [extracellular]. MAR06155, encoded by SLCO1B1. PMID 14579113, 11076396. MetaNetX MNXR106146. Closed in the default model.
- HCO3- [cytosol] + leukotriene E4 [extracellular] + S-glutathionyl-ethacrynic acid [cytosol] => HCO3- [extracellular] + leukotriene E4 [cytosol] + S-glutathionyl-ethacrynic acid [extracellular]. MAR06156, encoded by SLCO1B1. PMID 14579113, 11076396. MetaNetX MNXR106147. Closed in the default model.
- bilirubin-monoglucuronoside [extracellular] + GSH [cytosol] + HCO3- [cytosol] => bilirubin-monoglucuronoside [cytosol] + GSH [extracellular] + HCO3- [extracellular]. MAR06107, encoded by SLCO1B1. PMID 11076394, 11076396, 14579113. MetaNetX MNXR106099. Closed in the default model.
- bilirubin-monoglucuronoside [cytosol] <=> bilirubin-monoglucuronoside [extracellular]. MAR06258, encoded by SLC22A10. PMID 12883891, 12856180, 11023036, 1554704, 18021224, 4553030, 793184, 8725559, 8781017, 12739169. MetaNetX MNXR96257.
- bilirubin-monoglucuronoside [extracellular] + glutathionyl-leukotriene C4 [cytosol] + HCO3- [cytosol] => bilirubin-monoglucuronoside [cytosol] + glutathionyl-leukotriene C4 [extracellular] + HCO3- [extracellular]. MAR06160, encoded by SLCO1B1. PMID 14579113, 11076396. MetaNetX MNXR106151. Closed in the default model.
- ATP [cytosol] + bilirubin-monoglucuronoside [cytosol] + H2O [cytosol] => ADP [cytosol] + bilirubin-monoglucuronoside [extracellular] + H+ [cytosol] + Pi [cytosol]. MAR08633, encoded by ABCC1. MetaNetX MNXR96256.
- bilirubin-monoglucuronoside [extracellular] + HCO3- [cytosol] + S-glutathionyl-2-4-dinitrobenzene [cytosol] => bilirubin-monoglucuronoside [cytosol] + HCO3- [extracellular] + S-glutathionyl-2-4-dinitrobenzene [extracellular]. MAR06161, encoded by SLCO1B1. PMID 14579113, 11076396. MetaNetX MNXR106152. Closed in the default model.
- bilirubin-monoglucuronoside [cytosol] => bilirubin-monoglucuronoside [endoplasmic reticulum]. Glucuronidated Compound Transport, no gene assigned. MetaNetX MNXR96257. Closed in the default model.
- ATP [endoplasmic reticulum] + bilirubin-monoglucuronoside [endoplasmic reticulum] + H2O [endoplasmic reticulum] => ADP [endoplasmic reticulum] + bilirubin-monoglucuronoside [extracellular] + H+ [endoplasmic reticulum] + Pi [endoplasmic reticulum]. MAR01897, encoded by ABCC2 or ABCC1. PMID 16983557, 16847695. Closed in the default model.
- bilirubin-monoglucuronoside [extracellular] + HCO3- [cytosol] + S-glutathionyl-ethacrynic acid [cytosol] => bilirubin-monoglucuronoside [cytosol] + HCO3- [extracellular] + S-glutathionyl-ethacrynic acid [extracellular]. MAR06162, encoded by SLCO1B1. PMID 14579113, 11076396. MetaNetX MNXR106153. Closed in the default model.
- bilirubin-monoglucuronoside [extracellular] + HCO3- [cytosol] => bilirubin-monoglucuronoside [cytosol] + HCO3- [extracellular]. MAR08632, encoded by SLCO1B3 or SLCO1B1. MetaNetX MNXR96255. Closed in the default model.
- bilirubin [extracellular] + glutathionyl-leukotriene C4 [cytosol] + HCO3- [cytosol] => bilirubin [cytosol] + glutathionyl-leukotriene C4 [extracellular] + HCO3- [extracellular]. MAR06108, encoded by SLCO1A2 and SLCO1B3. PMID 14579113, 11076396. MetaNetX MNXR106100. Closed in the default model.
- bilirubin [extracellular] + HCO3- [cytosol] + S-glutathionyl-2-4-dinitrobenzene [cytosol] => bilirubin [cytosol] + HCO3- [extracellular] + S-glutathionyl-2-4-dinitrobenzene [extracellular]. MAR06109, encoded by SLCO1A2 and SLCO1B3. PMID 14579113, 11076396. MetaNetX MNXR106101. Closed in the default model.
- bilirubin [extracellular] + HCO3- [cytosol] + S-glutathionyl-ethacrynic acid [cytosol] => bilirubin [cytosol] + HCO3- [extracellular] + S-glutathionyl-ethacrynic acid [extracellular]. MAR06110, encoded by SLCO1A2 and SLCO1B3. PMID 14579113, 11076396. MetaNetX MNXR106102. Closed in the default model.
- serotonin [cytosol] => serotonin [extracellular]. MAR06243, encoded by SLC22A2 or SLC22A3 or SLC29A4 or SLC22A1. PMID 12883891. MetaNetX MNXR104538. Closed in the default model.
- GSH [cytosol] + HCO3- [cytosol] + serotonin [extracellular] => GSH [extracellular] + HCO3- [extracellular] + serotonin [cytosol]. MAR06215, encoded by SLCO1A2 and SLCO1B3. PMID 14579113. MetaNetX MNXR106207. Closed in the default model.
- 2 K+ [cytosol] + 2 Na+ [extracellular] + serotonin [extracellular] => 2 K+ [extracellular] + 2 Na+ [cytosol] + serotonin [cytosol]. MAR06244, encoded by SLC6A4. Closed in the default model.
- Na+ [extracellular] + serotonin [extracellular] => Na+ [cytosol] + serotonin [cytosol]. MAR09612, no gene assigned. Closed in the default model.
- H+ [extracellular] + serotonin [extracellular] => H+ [cytosol] + serotonin [cytosol]. Serotonin Transport by Ent4, encoded by SLC29A4. Closed in the default model.
- noradrenaline [cytosol] => noradrenaline [extracellular]. MAR06241, encoded by SLC22A2 or SLC22A3 or SLC29A4 or SLC22A1. PMID 12883891. MetaNetX MNXR102019. Closed in the default model.
- GSH [cytosol] + HCO3- [cytosol] + noradrenaline [extracellular] => GSH [extracellular] + HCO3- [extracellular] + noradrenaline [cytosol]. MAR06214, encoded by SLCO1A2 and SLCO1B3. PMID 14579113. MetaNetX MNXR106206. Closed in the default model.
- 2 ATP [cytosol] + 2 H2O [cytosol] + 3 noradrenaline [cytosol] => 2 ADP [cytosol] + 2 H+ [cytosol] + 3 noradrenaline [extracellular] + 2 Pi [cytosol]. MAR07637, encoded by SLC18A1 or SLC18A2. MetaNetX MNXR102017.
- 2 Na+ [extracellular] + noradrenaline [extracellular] => 2 Na+ [cytosol] + noradrenaline [cytosol]. MAR06242, encoded by SLC6A2 or SLC6A3. Closed in the default model.
- ATP [cytosol] + H2O [cytosol] + noradrenaline [cytosol] => ADP [cytosol] + H+ [cytosol] + noradrenaline [extracellular] + Pi [cytosol]. Secretion of Noradrenaline  via Secretory Vesicle (ATP Driven) (EC 2.7.7.18), encoded by SLC18A1 or SLC18A2. PMID 12827358, 15383652. MetaNetX MNXR102017. Closed in the default model.
- Na+ [extracellular] + noradrenaline [extracellular] => Na+ [cytosol] + noradrenaline [cytosol]. MAR09615, encoded by SLC6A2 or SLC6A3. Closed in the default model.
- chloride [extracellular] + 2 sulfate [cytosol] => chloride [cytosol] + 2 sulfate [extracellular]. MAR06530, encoded by SLC26A6. Closed in the default model.
- 2 Na+ [extracellular] + sulfate [extracellular] => 2 Na+ [cytosol] + sulfate [cytosol]. MAR07699, encoded by SLC13A1 or SLC13A4. MetaNetX MNXR104467. Closed in the default model.
- sulfate [cytosol] <=> sulfate [lysosome]. MAR07770, no gene assigned. Rhea 34986, 34983; MetaNetX MNXR104469.
- ATP [cytosol] + H2O [cytosol] + sulfate [cytosol] => ADP [cytosol] + H+ [cytosol] + Pi [cytosol] + sulfate [extracellular]. Active Transport (EC 4.1.3.6), no gene assigned. PMID 15297262. Rhea 10193, 10192; MetaNetX MNXR105437. Closed in the default model.
- 3 Na+ [extracellular] + sulfate [extracellular] => 3 Na+ [cytosol] + sulfate [cytosol]. MAR07700, encoded by SLC13A1. MetaNetX MNXR104468. Closed in the default model.
- sulfate [cytosol] + 5-hydroxyindoleacetate [extracellular] <=> 5-hydroxyindoleacetate [cytosol] + sulfate [extracellular]. Transport of 5-Hydroxyindoleacetate, encoded by SLC4A1.
- oxalate [cytosol] + 2 sulfate [extracellular] => oxalate [extracellular] + 2 sulfate [cytosol]. MAR08736, encoded by SLC26A6. MetaNetX MNXR104465. Closed in the default model.
- 2 HCO3- [cytosol] + oxalate [extracellular] => 2 HCO3- [extracellular] + oxalate [cytosol]. MAR07902, encoded by SLC26A3 or SLC26A1 or SLC26A2. MetaNetX MNXR102235. Closed in the default model.
- 2 chloride [extracellular] + oxalate [cytosol] => 2 chloride [cytosol] + oxalate [extracellular]. MAR06531, encoded by SLC26A6.
- oxalate [cytosol] + Pi [mitochondria] => oxalate [mitochondria] + Pi [cytosol]. MAR06331, encoded by SLC25A10. PMID 14598172, 10585886, 4424886, 4441366, 5099217, 8329439. MetaNetX MNXR106293. Closed in the default model.
- sulfate [cytosol] + quinolinate [extracellular] <=> quinolinate [cytosol] + sulfate [extracellular]. Transport of Quinolinic Acid, encoded by SLC22A6.
- 2 H+ [extracellular] + sulfate [extracellular] => 2 H+ [cytosol] + sulfate [cytosol]. MAR09590, encoded by SLC26A1 or SLC26A2.
- methylmalonate [cytosol] + sulfate [extracellular] => sulfate [cytosol] + methylmalonate [extracellular]. Transport of Methylmalonate, Antiport with Sulphate, no gene assigned. PMID 18213522. Closed in the default model.
- methylmalonate [cytosol] + sulfite [extracellular] <=> sulfite [cytosol] + methylmalonate [extracellular]. Transport of Methylmalonate, Antiport with Sulphite, no gene assigned. PMID 18213522.
- methylmalonate [cytosol] + thiosulfate [extracellular] <=> thiosulfate [cytosol] + methylmalonate [extracellular]. Transport of Methylmalonate, Antiport with Thio-Sulphate, no gene assigned. PMID 18213522.
- Na+ [cytosol] + sulfite [cytosol] <=> Na+ [extracellular] + sulfite [extracellular]. MAR03951, no gene assigned.
- 2 ferricytochrome C [mitochondria] + H2O [cytosol] + sulfite [cytosol] => 2 ferrocytochrome C [mitochondria] + 2 H+ [cytosol] + sulfate [cytosol]. MAR04184 (EC 1.8.2.1), encoded by SUOX. PMID 17459792. KEGG R00528; MetaNetX MNXR106563. Closed in the default model.
- succinate [cytosol] + sulfite [mitochondria] <=> succinate [mitochondria] + sulfite [cytosol]. MAR04864, encoded by SLC25A10. PMID 14598172, 10585886, 4424886, 4441366, 5099217, 8329439. MetaNetX MNXR105396.
- AKG [cytosol] + folate [extracellular] + Na+ [extracellular] => AKG [extracellular] + folate [cytosol] + Na+ [cytosol]. Folate Transport by Oat1, encoded by SLC22A6. Closed in the default model.
- AKG [extracellular] + Glutarate [cytosol] => AKG [cytosol] + Glutarate [extracellular]. Transport of Glutarate, Extracellular, Antiport, encoded by SLC22A8. Closed in the default model.
- AKG [cytosol] + 4-hydroxy-2-quinolinecarboxylic acid [extracellular] => 4-hydroxy-2-quinolinecarboxylic acid [cytosol] + AKG [extracellular]. Transport of Kynurenic Acid, encoded by SLC22A8 or SLC22A6. Closed in the default model.
- 4-hydroxy-2-quinolinecarboxylic acid [extracellular] <=> 4-hydroxy-2-quinolinecarboxylic acid [cytosol]. Transport of Kynurenic Acid, no gene assigned.
- AKG [cytosol] + 5-hydroxytryptophol [extracellular] <=> 5-hydroxytryptophol [cytosol] + AKG [extracellular]. Transport by Oat1/Oat3 into Extracellular Space, encoded by SLC22A8 or SLC22A6. PMID 14737013.
- folate [extracellular] + HCO3- [cytosol] => folate [cytosol] + HCO3- [extracellular]. Folate Transport by OATP, encoded by SLCO1A2 or SLCO1B1. Closed in the default model.
- hydroxide [extracellular] + THF [cytosol] <=> hydroxide [cytosol] + THF [extracellular]. MAR07685, encoded by SLC19A1. PMID 9602167. MetaNetX MNXR104811.
- hydroxide [cytosol] + thiamin-P [extracellular] <=> hydroxide [extracellular] + thiamin-P [cytosol]. MAR07686, encoded by SLC19A1. PMID 9602167. MetaNetX MNXR104822.
- 3 hydroxide [extracellular] + thiamin-PPP [cytosol] => 3 hydroxide [cytosol] + thiamin-PPP [extracellular]. MAR07687, encoded by SLC19A1. PMID 9602167. MetaNetX MNXR104826.
- 20alpha-hydroxy-4-pregnen-3-one [extracellular] + hydroxide [cytosol] <=> 20alpha-hydroxy-4-pregnen-3-one [cytosol] + hydroxide [extracellular]. Hydroxyprogesterone Transport, Antiport, encoded by SLC19A1. PMID 17687501.
- 20alpha-hydroxy-4-pregnen-3-one [cytosol] <=> 20alpha-hydroxy-4-pregnen-3-one [extracellular]. MAR07977, no gene assigned. MetaNetX MNXR95899.
- 20alpha-hydroxy-4-pregnen-3-one [extracellular] + ATP [cytosol] + H2O [cytosol] + Na+ [extracellular] => 20alpha-hydroxy-4-pregnen-3-one [cytosol] + ADP [cytosol] + H+ [cytosol] + Na+ [cytosol] + Pi [cytosol]. Hydroxyprogesterone Transport, Active, no gene assigned. PMID 14980004. Closed in the default model.
- 4-coumarate [cytosol] + hydroxide [extracellular] <=> hydroxide [cytosol] + 4-coumarate [extracellular]. Transport of Trans-4-Coumarate, Extracellular, encoded by SLC22A11. PMID 21538853, 17229912.
- hydroxide [cytosol] + 5,10-methylene-THF [extracellular] <=> 5,10-methylene-THF [cytosol] + hydroxide [extracellular]. Transport by Rfc into Extracellular Space, encoded by SLC19A1. PMID 12852262.
- 5,10-methylene-THF [cytosol] <=> 5,10-methylene-THF [mitochondria]. MAR03950, no gene assigned. MetaNetX MNXR101630.
- 5,10-methylene-THF [cytosol] + ATP [cytosol] + H2O [cytosol] => ADP [cytosol] + H+ [cytosol] + Pi [cytosol] + 5,10-methylene-THF [extracellular]. Transport by ABCa11 into Extracellular Space, encoded by ABCB4 or ABCC2 or ABCC1 or ABCC5 or ABCG2 or ABCC11 or ABCC4. PMID 21568705. Closed in the default model.
- H+ [extracellular] + 5,10-methylene-THF [extracellular] => 5,10-methylene-THF [cytosol] + H+ [cytosol]. Transport by Pcet into Extracellular Space, encoded by SLC46A1. PMID 24653705, 23609145. Closed in the default model.
- 5,10-methylene-THF [extracellular] => 5,10-methylene-THF [cytosol]. Transport by Folr into Extracellular Space (EC 3.6.3.44), encoded by FOLR1 or FOLR3 or FOLR2. PMID 21568705. Closed in the default model.
- H2O [cytosol] + thiamin-P [extracellular] <=> H2O [extracellular] + thiamin-P [cytosol]. Thiamine Monophosphate Transport in via Anion Antiport, encoded by SLC19A1. PMID 10542220, 14770311. MetaNetX MNXR104822.
- H2O [mitochondria] + thiamin-P [cytosol] => H2O [cytosol] + thiamin-P [mitochondria]. Thiamine Monophosphate Transport, Mitochondrial, no gene assigned. PMID 12014993, 9755848. MetaNetX MNXR104822. Closed in the default model.
- H2O [cytosol] + THF [extracellular] <=> H2O [extracellular] + THF [cytosol]. Tetrahydrofolate Transport via Anion Antiport, encoded by SLC19A1. PMID 11375437, 14770311. MetaNetX MNXR104811.
- THF [cytosol] <=> THF [mitochondria]. MAR03952, no gene assigned. MetaNetX MNXR104812.
- THF [cytosol] <=> THF [lysosome]. MAR08134, no gene assigned. MetaNetX MNXR104812.
- chloride [extracellular] + Na+ [extracellular] => chloride [cytosol] + Na+ [cytosol]. MAR06524, encoded by SLC12A3. Closed in the default model.
- chloride [extracellular] + HCO3- [cytosol] => chloride [cytosol] + HCO3- [extracellular]. MAR06525, encoded by SLC4A1 or CELSR3 or SLC26A4 or SLC26A3 or SLC4A9 or SLC4A3 or SLC4A2. Closed in the default model.
- 2 chloride [extracellular] + Na+ [extracellular] + NH4+ [extracellular] => 2 chloride [cytosol] + Na+ [cytosol] + NH4+ [cytosol]. MAR06526, encoded by SLC12A2 or SLC12A1. Closed in the default model.
- chloride [extracellular] + NH4+ [extracellular] => chloride [cytosol] + NH4+ [cytosol]. MAR06527, encoded by SLC12A7 or SLC12A4 or SLC12A6. Closed in the default model.
- chloride [extracellular] + 2 formate [cytosol] => chloride [cytosol] + 2 formate [extracellular]. MAR06529, encoded by SLC26A4. Closed in the default model.
- 2 chloride [extracellular] + HCO3- [cytosol] => 2 chloride [cytosol] + HCO3- [extracellular]. MAR06532, encoded by SLC4A8 or SLC4A10 or SLC26A6. Closed in the default model.
- chloride [extracellular] + 2 HCO3- [cytosol] => chloride [cytosol] + 2 HCO3- [extracellular]. MAR06534, encoded by SLC26A8 or SLC26A7 or SLC26A2 or SLC26A9. Closed in the default model.
- 2 chloride [extracellular] + formate [cytosol] => 2 chloride [cytosol] + formate [extracellular]. MAR08670, encoded by SLC26A6. MetaNetX MNXR96763. Closed in the default model.
- chloride [extracellular] + 2 iodide [cytosol] => chloride [cytosol] + 2 iodide [extracellular]. MAR08671, encoded by SLC26A4. MetaNetX MNXR96768. Closed in the default model.
- iodide [extracellular] + Na+ [extracellular] => iodide [cytosol] + Na+ [cytosol]. MAR06989, encoded by SLC5A5.
- iodide [cytosol] => iodide [extracellular]. MAR07739, encoded by SLC5A8. MetaNetX MNXR100897. Closed in the default model.
- iodide [extracellular] + 2 Na+ [extracellular] => iodide [cytosol] + 2 Na+ [cytosol]. MAR08924, encoded by SLC5A5. MetaNetX MNXR101906. Closed in the default model.
- iodide [cytosol] <=> iodide [endoplasmic reticulum]. MAR06990, no gene assigned.
- alanine [extracellular] + chloride [extracellular] + 2 Na+ [extracellular] => alanine [cytosol] + chloride [cytosol] + 2 Na+ [cytosol]. MAR09591, encoded by SLC6A9 or SLC6A14. Closed in the default model.
- alanine [cytosol] + glycine [extracellular] => alanine [extracellular] + glycine [cytosol]. MAR05458, encoded by SLC7A5 or SLC7A10 or SLC3A2. PMID 14770309, 14770310. MetaNetX MNXR95691. Closed in the default model.
- alanine [extracellular] => alanine [cytosol]. MAR05077, encoded by (SLC7A8 and SLC3A2) or SLC7A2 or SLC7A5 or SLC36A1 or SLC7A10 or SLC7A1 or SLC43A1 or SLC7A7 or SLC7A3 or SLC43A2. PMID 12930836, 16288981, 911815, 10049700, 10574970, 11389679, 11557028, 11564694, 12824232, 14574404. MetaNetX MNXR95704. Closed in the default model.
- alanine [cytosol] + glutamine [extracellular] => alanine [extracellular] + glutamine [cytosol]. MAR05473, encoded by SLC7A5 or SLC7A10 or SLC3A2. PMID 14770309, 14770310. MetaNetX MNXR95689. Closed in the default model.
- alanine [extracellular] + Na+ [extracellular] => alanine [cytosol] + Na+ [cytosol]. MAR05305, encoded by SLC7A2 or SLC6A15 or SLC1A5 or SLC38A1 or SLC1A4 or SLC38A2 or SLC38A4 or SLC7A1 or SLC7A3 or SLC6A19 or SLC6A14. PMID 12845534, 10823827, 11452978, 15632147. MetaNetX MNXR95692. Closed in the default model.
- alanine [cytosol] + serine [extracellular] => alanine [extracellular] + serine [cytosol]. MAR05474, encoded by SLC7A5. PMID 14770309, 14770310. MetaNetX MNXR105516. Closed in the default model.
- alanine [extracellular] + H+ [cytosol] + 2 Na+ [extracellular] => alanine [cytosol] + H+ [extracellular] + 2 Na+ [cytosol]. MAR05307, encoded by SLC38A5 or SLC38A3. MetaNetX MNXR95705. Closed in the default model.
- alanine [cytosol] + methionine [extracellular] => alanine [extracellular] + methionine [cytosol]. MAR05475, encoded by SLC7A5. PMID 14770309, 14770310. MetaNetX MNXR105517. Closed in the default model.
- alanine [extracellular] + glycine [cytosol] + Na+ [extracellular] => alanine [cytosol] + glycine [extracellular] + Na+ [cytosol]. MAR05602, encoded by SLC7A6 or SLC7A5. PMID 14770309, 14770310. MetaNetX MNXR105629. Closed in the default model.
- alanine [cytosol] + tryptophan [extracellular] => alanine [extracellular] + tryptophan [cytosol]. MAR05476, encoded by SLC7A5. PMID 14770309, 14770310. MetaNetX MNXR105518. Closed in the default model.
- alanine [extracellular] + glutamine [cytosol] + Na+ [extracellular] => alanine [cytosol] + glutamine [extracellular] + Na+ [cytosol]. MAR05603, encoded by SLC7A6 or SLC1A5. PMID 14770309, 14770310. MetaNetX MNXR95688.
- alanine [cytosol] + phenylalanine [extracellular] => alanine [extracellular] + phenylalanine [cytosol]. MAR05477, encoded by SLC7A5. PMID 14770309, 14770310. MetaNetX MNXR105519. Closed in the default model.
- alanine [extracellular] + Na+ [extracellular] + serine [cytosol] => alanine [cytosol] + Na+ [cytosol] + serine [extracellular]. MAR05604, encoded by SLC7A6 or SLC1A5 or SLC1A4. PMID 14770309, 14770310. MetaNetX MNXR95694. Closed in the default model.
- alanine [cytosol] + tyrosine [extracellular] => alanine [extracellular] + tyrosine [cytosol]. MAR05478, encoded by SLC7A5. PMID 14770309, 14770310. MetaNetX MNXR105520. Closed in the default model.
- alanine [extracellular] + methionine [cytosol] + Na+ [extracellular] => alanine [cytosol] + methionine [extracellular] + Na+ [cytosol]. MAR05605, encoded by SLC7A6 or SLC7A5. PMID 14770309, 14770310. MetaNetX MNXR105630. Closed in the default model.
- alanine [cytosol] + cysteine [extracellular] => alanine [extracellular] + cysteine [cytosol]. MAR05479, encoded by SLC7A5. PMID 14770309, 14770310. MetaNetX MNXR105521. Closed in the default model.
- alanine [extracellular] + Na+ [extracellular] + tryptophan [cytosol] => alanine [cytosol] + Na+ [cytosol] + tryptophan [extracellular]. MAR05606, encoded by SLC7A6 or SLC7A5. PMID 14770309, 14770310. MetaNetX MNXR105631. Closed in the default model.
- alanine [cytosol] + leucine [extracellular] => alanine [extracellular] + leucine [cytosol]. MAR05480, encoded by SLC7A5. PMID 14770309, 14770310. MetaNetX MNXR105522. Closed in the default model.
- alanine [extracellular] + Na+ [extracellular] + phenylalanine [cytosol] => alanine [cytosol] + Na+ [cytosol] + phenylalanine [extracellular]. MAR05607, encoded by SLC7A6 or SLC7A5. PMID 14770309, 14770310. MetaNetX MNXR105632. Closed in the default model.
- alanine [cytosol] + proline [extracellular] => alanine [extracellular] + proline [cytosol]. MAR05481, encoded by SLC7A5. PMID 14770309, 14770310. MetaNetX MNXR105523. Closed in the default model.
- alanine [extracellular] + Na+ [extracellular] + tyrosine [cytosol] => alanine [cytosol] + Na+ [cytosol] + tyrosine [extracellular]. MAR05608, encoded by SLC7A6 or SLC7A5. PMID 14770309, 14770310. MetaNetX MNXR105633. Closed in the default model.
- alanine [cytosol] + asparagine [extracellular] => alanine [extracellular] + asparagine [cytosol]. MAR05482, encoded by SLC7A5. PMID 14770309, 14770310. MetaNetX MNXR105524. Closed in the default model.
- alanine [extracellular] + cysteine [cytosol] + Na+ [extracellular] => alanine [cytosol] + cysteine [extracellular] + Na+ [cytosol]. MAR05609, encoded by SLC7A6 or SLC1A5 or SLC1A4. PMID 14770309, 14770310. MetaNetX MNXR95683. Closed in the default model.
- alanine [cytosol] + valine [extracellular] => alanine [extracellular] + valine [cytosol]. MAR05483, encoded by SLC7A5. PMID 14770309, 14770310. MetaNetX MNXR105525. Closed in the default model.
- alanine [extracellular] + leucine [cytosol] + Na+ [extracellular] => alanine [cytosol] + leucine [extracellular] + Na+ [cytosol]. MAR05610, encoded by SLC7A6 or SLC7A5. PMID 14770309, 14770310. MetaNetX MNXR105634. Closed in the default model.
- alanine [cytosol] + threonine [extracellular] => alanine [extracellular] + threonine [cytosol]. MAR05484, encoded by SLC7A5. PMID 14770309, 14770310. MetaNetX MNXR105526. Closed in the default model.
- alanine [extracellular] + Na+ [extracellular] + proline [cytosol] => alanine [cytosol] + Na+ [cytosol] + proline [extracellular]. MAR05611, encoded by SLC7A6 or SLC7A5. PMID 14770309, 14770310. MetaNetX MNXR105635. Closed in the default model.
- alanine [cytosol] + homoserine [extracellular] => alanine [extracellular] + homoserine [cytosol]. MAR05485, encoded by SLC7A5. PMID 14770309, 14770310. MetaNetX MNXR105527. Closed in the default model.
- alanine [extracellular] + asparagine [cytosol] + Na+ [extracellular] => alanine [cytosol] + asparagine [extracellular] + Na+ [cytosol]. MAR05612, encoded by SLC7A6 or SLC1A5. PMID 14770309, 14770310. MetaNetX MNXR95680.
- alanine [cytosol] + isoleucine [extracellular] => alanine [extracellular] + isoleucine [cytosol]. MAR05486, encoded by SLC7A5. PMID 14770309, 14770310. MetaNetX MNXR105528. Closed in the default model.
- alanine [extracellular] + Na+ [extracellular] + valine [cytosol] => alanine [cytosol] + Na+ [cytosol] + valine [extracellular]. MAR05613, encoded by SLC7A6 or SLC7A5. PMID 14770309, 14770310. MetaNetX MNXR105636. Closed in the default model.
- alanine [cytosol] + glycine [extracellular] + Na+ [extracellular] => alanine [extracellular] + glycine [cytosol] + Na+ [cytosol]. MAR05587, encoded by SLC7A6 or SLC7A5. PMID 14770309, 14770310. MetaNetX MNXR105614. Closed in the default model.
- alanine [extracellular] + Na+ [extracellular] + threonine [cytosol] => alanine [cytosol] + Na+ [cytosol] + threonine [extracellular]. MAR05614, encoded by SLC7A6 or SLC1A5 or SLC1A4. PMID 14770309, 14770310. MetaNetX MNXR95700. Closed in the default model.
- alanine [cytosol] + glutamine [extracellular] + Na+ [extracellular] => alanine [extracellular] + glutamine [cytosol] + Na+ [cytosol]. MAR05618, encoded by SLC7A6 or SLC1A5. PMID 14770309, 14770310. MetaNetX MNXR100246.
- alanine [extracellular] + homoserine [cytosol] + Na+ [extracellular] => alanine [cytosol] + homoserine [extracellular] + Na+ [cytosol]. MAR05615, encoded by SLC7A6 or SLC7A5. PMID 14770309, 14770310. MetaNetX MNXR105637. Closed in the default model.
- alanine [cytosol] + Na+ [extracellular] + serine [extracellular] => alanine [extracellular] + Na+ [cytosol] + serine [cytosol]. MAR05633, encoded by SLC7A6 or SLC1A5 or SLC1A4. PMID 14770309, 14770310. MetaNetX MNXR104330. Closed in the default model.
- alanine [extracellular] + isoleucine [cytosol] + Na+ [extracellular] => alanine [cytosol] + isoleucine [extracellular] + Na+ [cytosol]. MAR05616, encoded by SLC7A6 or SLC7A5. PMID 14770309, 14770310. MetaNetX MNXR105638. Closed in the default model.
- alanine [cytosol] + methionine [extracellular] + Na+ [extracellular] => alanine [extracellular] + methionine [cytosol] + Na+ [cytosol]. MAR05648, encoded by SLC7A6 or SLC7A5. PMID 14770309, 14770310. MetaNetX MNXR105660. Closed in the default model.
- alanine [extracellular] + lysine [cytosol] + Na+ [extracellular] => alanine [cytosol] + lysine [extracellular] + Na+ [cytosol]. MAR05832, encoded by SLC7A6. PMID 14770309, 14770310. MetaNetX MNXR105829.
- alanine [cytosol] + Na+ [extracellular] + tryptophan [extracellular] => alanine [extracellular] + Na+ [cytosol] + tryptophan [cytosol]. MAR05663, encoded by SLC7A6 or SLC7A5. PMID 14770309, 14770310. MetaNetX MNXR105675. Closed in the default model.
- alanine [extracellular] + arginine [cytosol] + Na+ [extracellular] => alanine [cytosol] + arginine [extracellular] + Na+ [cytosol]. MAR05833, encoded by SLC7A6. PMID 14770309, 14770310. MetaNetX MNXR105830.
- alanine [cytosol] + Na+ [extracellular] + phenylalanine [extracellular] => alanine [extracellular] + Na+ [cytosol] + phenylalanine [cytosol]. MAR05678, encoded by SLC7A6. PMID 14770309, 14770310. MetaNetX MNXR105690.
- alanine [extracellular] + Na+ [extracellular] + ornithine [cytosol] => alanine [cytosol] + Na+ [cytosol] + ornithine [extracellular]. MAR05834, encoded by SLC7A6. PMID 14770309, 14770310. MetaNetX MNXR105831.
- alanine [cytosol] + Na+ [extracellular] + tyrosine [extracellular] => alanine [extracellular] + Na+ [cytosol] + tyrosine [cytosol]. MAR05693, encoded by SLC7A6. PMID 14770309, 14770310. MetaNetX MNXR105705.
- alanine [extracellular] + histidine [cytosol] + Na+ [extracellular] => alanine [cytosol] + histidine [extracellular] + Na+ [cytosol]. MAR05835, encoded by SLC7A6. PMID 14770309, 14770310. MetaNetX MNXR105832.
- alanine [cytosol] + cysteine [extracellular] + Na+ [extracellular] => alanine [extracellular] + cysteine [cytosol] + Na+ [cytosol]. MAR05708, encoded by SLC7A6 or SLC1A5 or SLC1A4. PMID 14770309, 14770310. MetaNetX MNXR96987. Closed in the default model.
- alanine [extracellular] + citrulline [cytosol] + Na+ [extracellular] => alanine [cytosol] + citrulline [extracellular] + Na+ [cytosol]. MAR05836, encoded by SLC7A6. PMID 14770309, 14770310. MetaNetX MNXR105833.
- alanine [cytosol] + leucine [extracellular] + Na+ [extracellular] => alanine [extracellular] + leucine [cytosol] + Na+ [cytosol]. MAR05723, encoded by SLC7A6. PMID 14770309, 14770310. MetaNetX MNXR105730.
- alanine [extracellular] + H+ [extracellular] => alanine [cytosol] + H+ [cytosol]. MAR06372, encoded by SLC36A1 or SLC36A4 or SLC36A3 or SLC36A2. PMID 12748860. MetaNetX MNXR95704. Closed in the default model.
- alanine [cytosol] + Na+ [extracellular] + proline [extracellular] => alanine [extracellular] + Na+ [cytosol] + proline [cytosol]. MAR05738, encoded by SLC7A6. PMID 14770309, 14770310. MetaNetX MNXR105745.
- alanine [extracellular] + H+ [cytosol] + Na+ [extracellular] => alanine [cytosol] + H+ [extracellular] + Na+ [cytosol]. MAR09605, encoded by SLC38A5. Closed in the default model.
- alanine [cytosol] + asparagine [extracellular] + Na+ [extracellular] => alanine [extracellular] + asparagine [cytosol] + Na+ [cytosol]. MAR05753, encoded by SLC7A6 or SLC1A5. PMID 14770309, 14770310. MetaNetX MNXR96052.
- alanine [extracellular] + arginine [cytosol] + H+ [extracellular] => alanine [cytosol] + arginine [extracellular] + H+ [cytosol]. Transport of Alanine by Y+Lat1 Or Y+Lat2 with Symporter of H, encoded by (SLC7A6 and SLC3A2) or (SLC7A7 and SLC3A2). PMID 11546643, 18195088. MetaNetX MNXR95707.